iMM1415 (opencobra/m_model_collection): Carnitine shuttle
Organism: Mus musculus
109 reactions and 6 genes.
The model file names no subsystems; reactions are grouped by the subsystem or pathway that their identifiers have in BiGG, VMH, KEGG or MetaCyc, so a group may be only a fragment of its pathway.

1. Carnitine O-palmitoyltransferase
   L-Carnitine + Adrenyl coenzyme A -> Adrenyl carnitine + CoA  (cytosol)
   Genes: Cpt1b or Cpt1b or Cpt1b or Cpt1c or Cpt1a or Cpt1b

2. Transport into the mitochondria (carnitine)
   Adrenyl carnitine [cytosol] -> Adrenyl carnitine [mitochondria]
   Genes: Slc25a20 or Slc25a20

3. Carnitine transferase
   CoA + Adrenyl carnitine -> L-Carnitine + Adrenyl coenzyme A  (mitochondria)
   Genes: Cpt2

4. Carnitine O-aceyltransferase, mitochondrial
   CoA + Propionyl-carnitine <-> L-Carnitine + Propanoyl-CoA  (mitochondria)
   Genes: Crat

5. 2,6 dimethylheptanoly CoA carnitine transferase
   CoA + 2,6 dimethylheptanoyl carnitine <-> L-Carnitine + 2,6 dimethylheptanoyl-CoA  (mitochondria)

6. Carnitine transferase
   Arachidyl coenzyme A + L-Carnitine -> Arachidyl carnitine + CoA  (cytosol)
   Genes: Cpt1b or Cpt1a or Cpt1b or Cpt1b or Cpt1b or Cpt1c

7. Transport into the mitochondria (carnitine)
   Arachidyl carnitine [cytosol] -> Arachidyl carnitine [mitochondria]
   Genes: Slc25a20

8. Carnitine transferase
   CoA + Arachidyl carnitine -> L-Carnitine + Arachidyl coenzyme A  (mitochondria)
   Genes: Cpt2

9. Carnitine O-palmitoyltransferase, EC 2.3.1.21
   L-Carnitine + Palmitoyl-CoA (n-C16:0CoA) -> L-Palmitoylcarnitine + CoA  (cytosol)
   Genes: Cpt1c or Cpt1b or Cpt1a or Cpt1b or Cpt1b or Cpt1b

10. C160 transport into the mitochondria
   L-Palmitoylcarnitine [cytosol] -> L-Palmitoylcarnitine [mitochondria]
   Genes: Slc25a20

11. C160 transport into the mitochondria, EC 2.3.1.21
   CoA + L-Palmitoylcarnitine -> Palmitoyl-CoA (n-C16:0CoA) + L-Carnitine  (mitochondria)
   Genes: Cpt2

12. Carnitine O-palmitoyltransferase
   L-Carnitine + Hexadecenoyl-CoA (n-C16:1CoA) -> CoA + Hexadecenoyl carnitine  (cytosol)
   Genes: Cpt1b or Cpt1b or Cpt1b or Cpt1c or Cpt1a or Cpt1b

13. C161 transport into the mitochondria
   Hexadecenoyl carnitine [cytosol] -> Hexadecenoyl carnitine [mitochondria]
   Genes: Slc25a20

14. C161 transport into the mitochondria
   CoA + Hexadecenoyl carnitine -> Hexadecenoyl-CoA (n-C16:1CoA) + L-Carnitine  (mitochondria)
   Genes: Cpt2

15. Carnitine O-palmitoyltransferase
   L-Carnitine + Trans-Hexadec-2-enoyl-CoA -> Trans-Hexadec-2-enoyl carnitine + CoA  (cytosol)
   Genes: Cpt1c or Cpt1b or Cpt1b or Cpt1b or Cpt1a or Cpt1b

16. C161 transport into the mitochondria
   Trans-Hexadec-2-enoyl carnitine [cytosol] -> Trans-Hexadec-2-enoyl carnitine [mitochondria]
   Genes: Slc25a20

17. C161 transport into the mitochondria
   CoA + Trans-Hexadec-2-enoyl carnitine -> Trans-Hexadec-2-enoyl-CoA + L-Carnitine  (mitochondria)
   Genes: Cpt2

18. Carnitine O-stearoyl transferase
   L-Carnitine + Stearoyl-CoA (n-C18:0CoA) -> Stearoylcarnitine + CoA  (cytosol)
   Genes: Cpt1b or Cpt1b or Cpt1c or Cpt1b or Cpt1a or Cpt1b

19. C180 transport into the mitochondria
   Stearoylcarnitine [cytosol] -> Stearoylcarnitine [mitochondria]
   Genes: Slc25a20

20. Carnitine O-stearoyl transferase
   CoA + Stearoylcarnitine -> Stearoyl-CoA (n-C18:0CoA) + L-Carnitine  (mitochondria)
   Genes: Cpt2

21. Carnitine octadecenoyl transferase
   Octadecenoyl-CoA (n-C18:1CoA) + L-Carnitine -> Octadecenoyl carnitine + CoA  (cytosol)
   Genes: Cpt1c or Cpt1b or Cpt1a or Cpt1b or Cpt1b or Cpt1b

22. C181 transport into the mitochondria
   Octadecenoyl carnitine [cytosol] -> Octadecenoyl carnitine [mitochondria]
   Genes: Slc25a20

23. Carnitine octadecenoyl transferase
   CoA + Octadecenoyl carnitine -> L-Carnitine + Octadecenoyl-CoA (n-C18:1CoA)  (mitochondria)
   Genes: Cpt2

24. Carnitine C20:4 transferase
   L-Carnitine + C20:4-CoA -> C20:4 carnitine + CoA  (cytosol)
   Genes: Cpt1a or Cpt1b or Cpt1b or Cpt1b or Cpt1b or Cpt1c

25. Arachidonic acid transport into the mitochondria
   C20:4 carnitine [cytosol] -> C20:4 carnitine [mitochondria]

26. Arachidonic acid transport into the mitochondria
   CoA + C20:4 carnitine -> C20:4-CoA + L-Carnitine  (mitochondria)
   Genes: Cpt2

27. Carnitine C22:6 transferase
   L-Carnitine + Cervonyl coenzyme A -> CoA + Cervonyl carnitine  (cytosol)
   Genes: Cpt1c or Cpt1b or Cpt1a or Cpt1b or Cpt1b or Cpt1b

28. C226 transport into the mitochondria
   Cervonyl carnitine [cytosol] -> Cervonyl carnitine [mitochondria]

29. C226 transport into the mitochondria
   CoA + Cervonyl carnitine -> Cervonyl coenzyme A + L-Carnitine  (mitochondria)
   Genes: Cpt2

30. Carnitine O-palmitoyltransferase
   L-Carnitine + Clupanodonyl CoA -> CoA + Clupanodonyl carnitine  (cytosol)
   Genes: Cpt1b or Cpt1b or Cpt1b or Cpt1c or Cpt1a or Cpt1b

31. Transport into the mitochondria (carnitine)
   Clupanodonyl carnitine [cytosol] -> Clupanodonyl carnitine [mitochondria]
   Genes: Slc25a20

32. Carnitine transferase
   CoA + Clupanodonyl carnitine -> Clupanodonyl CoA + L-Carnitine  (mitochondria)
   Genes: Cpt2

33. Carnitine O-aceyltransferase, peroxisomal
   L-Carnitine + Propanoyl-CoA <-> CoA + Propionyl-carnitine  (glyoxysome)
   Genes: Crat

34. Transport into the cytosol from peroxisome (carnitine)
   Propionyl-carnitine [glyoxysome] -> Propionyl-carnitine [cytosol]

35. Transport into the mitochondria from cytosol (carnitine)
   Propionyl-carnitine [cytosol] -> Propionyl-carnitine [mitochondria]

36. Carnitine O acetyltransferase, EC 2.3.1.7
   Acetyl-CoA + L-Carnitine <-> CoA + O Acetylcarnitine C9H17NO4  (cytosol)

37. Carnitine O-palmitoyltransferase
   L-Carnitine + Docosa-4,7,10,13,16-pentaenoyl coenzyme A -> Docosa-4,7,10,13,16-pentaenoyl carnitine + CoA  (cytosol)
   Genes: Cpt1b or Cpt1b or Cpt1b or Cpt1c or Cpt1a or Cpt1b

38. Transport into the mitochondria (carnitine)
   Docosa-4,7,10,13,16-pentaenoyl carnitine [cytosol] -> Docosa-4,7,10,13,16-pentaenoyl carnitine [mitochondria]
   Genes: Slc25a20

39. Carnitine transferase
   CoA + Docosa-4,7,10,13,16-pentaenoyl carnitine -> Docosa-4,7,10,13,16-pentaenoyl coenzyme A + L-Carnitine  (mitochondria)
   Genes: Cpt2

40. Carnitine O-palmitoyltransferase
   Dihomo-gamma-linolenyl coenzyme A + L-Carnitine -> Dihomo-gamma-linolenyl carnitine + CoA  (cytosol)
   Genes: Cpt1b or Cpt1b or Cpt1b or Cpt1c or Cpt1a or Cpt1b

41. Transport into the mitochondria (carnitine)
   Dihomo-gamma-linolenyl carnitine [cytosol] -> Dihomo-gamma-linolenyl carnitine [mitochondria]
   Genes: Slc25a20

42. Carnitine transferase
   CoA + Dihomo-gamma-linolenyl carnitine -> L-Carnitine + Dihomo-gamma-linolenyl coenzyme A  (mitochondria)
   Genes: Cpt2

43. Carnitine fatty-acyl transferase
   2,6 dimethylheptanoyl-CoA + L-Carnitine <-> 2,6 dimethylheptanoyl carnitine + CoA  (cytosol)

44. 2,6 dimethylheptanoyl crn transport
   2,6 dimethylheptanoyl carnitine [cytosol] <-> 2,6 dimethylheptanoyl carnitine [mitochondria]

45. DMNONCOACRNCPT1
   L-Carnitine + 4,8 dimethylnonanoyl-CoA <-> CoA + 4,8 dimethylnonanoyl carnitine  (cytosol)

46. 4,8 dimethylnonanoyl crn transport
   4,8 dimethylnonanoyl carnitine [cytosol] <-> 4,8 dimethylnonanoyl carnitine [mitochondria]

47. Carnitine O-palmitoyltransferase
   L-Carnitine + Eicosatetranoyl coenzyme A -> Eicosatetranoyl carnitine + CoA  (cytosol)
   Genes: Cpt1b or Cpt1b or Cpt1b or Cpt1c or Cpt1a or Cpt1b

48. Transport into the mitochondria (carnitine)
   Eicosatetranoyl carnitine [cytosol] -> Eicosatetranoyl carnitine [mitochondria]
   Genes: Slc25a20

49. Carnitine transferase
   CoA + Eicosatetranoyl carnitine -> Eicosatetranoyl coenzyme A + L-Carnitine  (mitochondria)
   Genes: Cpt2

50. Carnitine O-palmitoyltransferase
   Trans-Octadec-2-enoyl-CoA + L-Carnitine -> Elaidic carnitine + CoA  (cytosol)
   Genes: Cpt1b or Cpt1b or Cpt1b or Cpt1c or Cpt1a or Cpt1b

51. Transport into the mitochondria (carnitine)
   Elaidic carnitine [cytosol] -> Elaidic carnitine [mitochondria]
   Genes: Slc25a20

52. Carnitine transferase
   CoA + Elaidic carnitine -> L-Carnitine + Trans-Octadec-2-enoyl-CoA  (mitochondria)
   Genes: Cpt2

53. Carnitine O-palmitoyltransferase
   Hexacosanoyl CoA n C260CoA C47H82N7O17P3S + L-Carnitine -> Hexacosanoyl carnitine + CoA  (cytosol)
   Genes: Cpt1b or Cpt1b or Cpt1b or Cpt1c or Cpt1a or Cpt1b

54. Transport into the mitochondria (carnitine)
   Hexacosanoyl carnitine [cytosol] -> Hexacosanoyl carnitine [mitochondria]
   Genes: Slc25a20

55. Carnitine transferase
   CoA + Hexacosanoyl carnitine -> L-Carnitine + Hexacosanoyl CoA n C260CoA C47H82N7O17P3S  (mitochondria)
   Genes: Cpt2

56. Carnitine fatty-acyl transferase
   Heptadecanoyl coa + L-Carnitine -> Heptadecanoyl carnitine + CoA  (cytosol)
   Genes: Cpt1b or Cpt1b or Cpt1a or Cpt1c or Cpt1b

57. Heptadecanoate transport into the mitochondria
   Heptadecanoyl carnitine [cytosol] -> Heptadecanoyl carnitine [mitochondria]
   Genes: Slc25a20

58. Heptadecanoate transport into the mitochondria
   CoA + Heptadecanoyl carnitine -> L-Carnitine + Heptadecanoyl coa  (mitochondria)
   Genes: Cpt2

59. Carnitine O-palmitoyltransferase
   Lignocericyl coenzyme A + L-Carnitine -> Lignoceryl carnitine + CoA  (cytosol)
   Genes: Cpt1b or Cpt1b or Cpt1b or Cpt1c or Cpt1a or Cpt1b

60. Transport into the mitochondria (carnitine)
   Lignoceryl carnitine [cytosol] -> Lignoceryl carnitine [mitochondria]
   Genes: Slc25a20

61. Transport into the mitochondria (carnitine)
   CoA + Lignoceryl carnitine -> L-Carnitine + Lignocericyl coenzyme A  (mitochondria)
   Genes: Cpt2

62. Carnitine O-palmitoyltransferase
   L-Carnitine + Linoelaidyl coenzyme A -> Linoelaidyl carnitine + CoA  (cytosol)
   Genes: Cpt1b or Cpt1b or Cpt1b or Cpt1c or Cpt1a or Cpt1b

63. Transport into the mitochondria (carnitine)
   Linoelaidyl carnitine [cytosol] -> Linoelaidyl carnitine [mitochondria]
   Genes: Slc25a20

64. Carnitine transferase
   CoA + Linoelaidyl carnitine -> L-Carnitine + Linoelaidyl coenzyme A  (mitochondria)
   Genes: Cpt2

65. Carnitine O-palmitoyltransferase
   L-Carnitine + Linoleic coenzyme A -> Linoleyl carnitine + CoA  (cytosol)
   Genes: Cpt1b or Cpt1b or Cpt1b or Cpt1c or Cpt1a or Cpt1b

66. Transport into the mitochondria (carnitine)
   Linoleyl carnitine [cytosol] -> Linoleyl carnitine [mitochondria]
   Genes: Slc25a20

67. Carnitine transferase
   CoA + Linoleyl carnitine -> Linoleic coenzyme A + L-Carnitine  (mitochondria)
   Genes: Cpt2

68. Carnitine O-palmitoyltransferase
   L-Carnitine + Alpha-Linolenoyl-CoA -> Alpha-linolenyl carnitine + CoA  (cytosol)
   Genes: Cpt1b or Cpt1b or Cpt1b or Cpt1c or Cpt1a or Cpt1b

69. Transport into the mitochondria (carnitine)
   Alpha-linolenyl carnitine [cytosol] -> Alpha-linolenyl carnitine [mitochondria]
   Genes: Slc25a20

70. Carnitine transferase
   CoA + Alpha-linolenyl carnitine -> Alpha-Linolenoyl-CoA + L-Carnitine  (mitochondria)
   Genes: Cpt2

71. Carnitine O-palmitoyltransferase
   L-Carnitine + Gamma-linolenoyl-CoA -> CoA + Gamma-linolenyl carnitine  (cytosol)
   Genes: Cpt1b or Cpt1b or Cpt1b or Cpt1c or Cpt1a or Cpt1b

72. Transport into the mitochondria (carnitine)
   Gamma-linolenyl carnitine [cytosol] -> Gamma-linolenyl carnitine [mitochondria]
   Genes: Slc25a20

73. Carnitine transferase
   CoA + Gamma-linolenyl carnitine -> Gamma-linolenoyl-CoA + L-Carnitine  (mitochondria)
   Genes: Cpt2

74. Carnitine O-palmitoyltransferase
   Nervonyl coenzyme A + L-Carnitine -> Nervonyl carnitine + CoA  (cytosol)
   Genes: Cpt1b or Cpt1b or Cpt1b or Cpt1c or Cpt1a or Cpt1b

75. Transport into the mitochondria (carnitine)
   Nervonyl carnitine [cytosol] -> Nervonyl carnitine [mitochondria]
   Genes: Slc25a20

76. Carnitine transferase
   CoA + Nervonyl carnitine -> L-Carnitine + Nervonyl coenzyme A  (mitochondria)
   Genes: Cpt2

77. Carnitine fatty-acyl transferase
   L-Carnitine + Pentadecanoyl Coenzyme A -> Pendtadenoyl carnitine + CoA  (cytosol)
   Genes: Cpt1b or Cpt1b or Cpt1b or Cpt1a or Cpt1c or Cpt1b

78. Pentadecanoate transport into the mitochondria
   Pendtadenoyl carnitine [cytosol] -> Pendtadenoyl carnitine [mitochondria]
   Genes: Slc25a20

79. Pentadecanoate transport into the mitochondria
   CoA + Pendtadenoyl carnitine -> Pentadecanoyl Coenzyme A + L-Carnitine  (mitochondria)
   Genes: Cpt2

80. Carnitine fatty-acyl transferase
   Rtotal2coa c + L-Carnitine -> Rtotal2crn c + CoA  (cytosol)
   Genes: Cpt1b or Cpt1b or Cpt1b or Cpt1a or Cpt1c or Cpt1b

81. R group transport into the mitochondria
   Rtotal2crn c [cytosol] -> Rtotal2crn c [mitochondria]
   Genes: Slc25a20

82. R group transport into the mitochondria
   CoA + Rtotal2crn c -> L-Carnitine + Rtotal2coa c  (mitochondria)
   Genes: Cpt2

83. Carnitine fatty-acyl transferase
   L-Carnitine + Rtotal3coa c -> CoA + Rtotal3crn c  (cytosol)
   Genes: Cpt1b or Cpt1b or Cpt1b or Cpt1a or Cpt1c or Cpt1b

84. R group transport into the mitochondria
   Rtotal3crn c [cytosol] -> Rtotal3crn c [mitochondria]
   Genes: Slc25a20

85. R group transport into the mitochondria
   Rtotal3crn c + CoA -> Rtotal3coa c + L-Carnitine  (mitochondria)
   Genes: Cpt2

86. Carnitine fatty-acyl transferase
   L-Carnitine + Rtotalcoa c -> Rtotalcrn c + CoA  (cytosol)
   Genes: Cpt1b or Cpt1b or Cpt1b or Cpt1a or Cpt1c or Cpt1b

87. R group transport into the mitochondria
   Rtotalcrn c [cytosol] -> Rtotalcrn c [mitochondria]
   Genes: Slc25a20

88. R group transport into the mitochondria
   CoA + Rtotalcrn c -> Rtotalcoa c + L-Carnitine  (mitochondria)
   Genes: Cpt2

89. Carnitine O-palmitoyltransferase
   L-Carnitine + Stearidonyl coenzyme A -> CoA + Stearidonyl carnitine  (cytosol)
   Genes: Cpt1b or Cpt1b or Cpt1b or Cpt1c or Cpt1a or Cpt1b

90. Transport into the mitochondria (carnitine)
   Stearidonyl carnitine [cytosol] -> Stearidonyl carnitine [mitochondria]
   Genes: Slc25a20

91. Carnitine transferase
   CoA + Stearidonyl carnitine -> Stearidonyl coenzyme A + L-Carnitine  (mitochondria)
   Genes: Cpt2

92. Carnitine O-palmitoyltransferase
   L-Carnitine + Tetracosapentaenoyl coenzyme A, n-3 -> Tetracosapentaenoyl carnitine + CoA  (cytosol)
   Genes: Cpt1b or Cpt1b or Cpt1b or Cpt1c or Cpt1a or Cpt1b

93. Transport into the mitochondria (carnitine)
   Tetracosapentaenoyl carnitine [cytosol] -> Tetracosapentaenoyl carnitine [mitochondria]
   Genes: Slc25a20

94. Carnitine transferase
   CoA + Tetracosapentaenoyl carnitine -> L-Carnitine + Tetracosapentaenoyl coenzyme A, n-3  (mitochondria)
   Genes: Cpt2

95. Carnitine O-palmitoyltransferase
   Tetracosapentaenoyl coenzyme A, n-6 + L-Carnitine -> Tetracosapentaenoyl carnitine + CoA  (cytosol)
   Genes: Cpt1b or Cpt1b or Cpt1b or Cpt1c or Cpt1a or Cpt1b

96. Transport into the mitochondria (carnitine)
   Tetracosapentaenoyl carnitine [cytosol] -> Tetracosapentaenoyl carnitine [mitochondria]
   Genes: Slc25a20

97. Carnitine transferase
   CoA + Tetracosapentaenoyl carnitine -> L-Carnitine + Tetracosapentaenoyl coenzyme A, n-6  (mitochondria)
   Genes: Cpt2

98. Carnitine O-palmitoyltransferase
   L-Carnitine + Tetracosatetraenoyl coenzyme A -> CoA + Tetracosatetraenoyl carnitine  (cytosol)
   Genes: Cpt1b or Cpt1b or Cpt1b or Cpt1c or Cpt1a or Cpt1b

99. Transport into the mitochondria (carnitine)
   Tetracosatetraenoyl carnitine [cytosol] -> Tetracosatetraenoyl carnitine [mitochondria]
   Genes: Slc25a20

100. Carnitine transferase
   CoA + Tetracosatetraenoyl carnitine -> L-Carnitine + Tetracosatetraenoyl coenzyme A  (mitochondria)
   Genes: Cpt2

101. Carnitine O-palmitoyltransferase
   L-Carnitine + Timnodonyl coenzyme A -> CoA + Timnodonyl carnitine  (cytosol)
   Genes: Cpt1b or Cpt1b or Cpt1b or Cpt1c or Cpt1a or Cpt1b

102. Transport into the mitochondria (carnitine)
   Timnodonyl carnitine [cytosol] -> Timnodonyl carnitine [mitochondria]
   Genes: Slc25a20

103. Carnitine transferase
   Timnodonyl carnitine + CoA -> Timnodonyl coenzyme A + L-Carnitine  (mitochondria)
   Genes: Cpt2

104. Carnitine O-palmitoyltransferase
   Tetradecanoyl-CoA (n-C14:0CoA) + L-Carnitine -> Tetradecanoyl carnitine + CoA  (cytosol)
   Genes: Cpt1b or Cpt1b or Cpt1a or Cpt1b or Cpt1c or Cpt1b

105. Transport into the mitochondria (carnitine)
   Tetradecanoyl carnitine [cytosol] -> Tetradecanoyl carnitine [mitochondria]
   Genes: Slc25a20

106. Carnitine transferase
   CoA + Tetradecanoyl carnitine -> L-Carnitine + Tetradecanoyl-CoA (n-C14:0CoA)  (mitochondria)
   Genes: Cpt2

107. Carnitine O-palmitoyltransferase
   L-Carnitine + Vaccenyl coenzyme A -> Vaccenyl carnitine + CoA  (cytosol)
   Genes: Cpt1b or Cpt1b or Cpt1b or Cpt1c or Cpt1a or Cpt1b

108. Transport into the mitochondria (carnitine)
   Vaccenyl carnitine [cytosol] -> Vaccenyl carnitine [mitochondria]
   Genes: Slc25a20

109. Carnitine transferase
   CoA + Vaccenyl carnitine -> Vaccenyl coenzyme A + L-Carnitine  (mitochondria)
   Genes: Cpt2

Genes: Cpt1b, Cpt1c, Cpt1a, Cpt2, Slc25a20, Crat